iEcun (maureencarey/paradigm): Glutamate metabolism
Organism: an organism or community that the file does not name
4 reactions.
The model file names no subsystems; reactions are grouped by the subsystem or pathway that their identifiers have in BiGG, VMH, KEGG or MetaCyc, so a group may be only a fragment of its pathway.

reaction | equation | compartment | EC | gene rule | PMID
UDP N acetylglucosamine diphosphorylase | N-Acetyl-D-glucosamine 1-phosphate + H+ + UTP -> Diphosphate + UDP-N-acetyl-D-galactosamine | cytoplasm | 2.7.7.23 | - | -
Chitin synthase | UDP-N-acetyl-D-galactosamine -> Chitin monomer + H+ + UDP | cytoplasm | - | - | -
Glutamine synthetase | ATP + L-Glutamate + Ammonium -> ADP + L-Glutamine + H+ + Phosphate | cytoplasm | 6.3.1.2 | - | -
Glutamate synthase  NADH2 | 2-Oxoglutarate + L-Glutamine + H+ + NADH -> 2 L-Glutamate + NAD+ | cytoplasm | 1.4.1.14 | - | -